Lipopolysaccharide biosynthesis in Helicobacter pylori oki422
Subsystem of 1382924.3 (emmamglass/PATHGENN), a genome-scale metabolic model of Helicobacter pylori oki422. It holds 19 reactions and 18 genes.
The model file names no subsystems; reactions are grouped by the subsystem or pathway that their identifiers have in BiGG, VMH, KEGG or MetaCyc, so a group may be only a fragment of its pathway.
Gene identifiers with a prefix, such as hpyb:HPOKI102_02755, appear to be sequence matches in KEGG and can belong to other species.

1. sedoheptulose 7-phosphate isomerase, EC 5.3.1.28
   Sedoheptulose7-phosphate ⇌ D-Glycero-D-manno-heptose7-phosphate  (cytosol)
   Genes: hpyb:HPOKI102_02755

2. D-glycero-D-manno-heptose 7-phosphate kinase, EC 2.7.1.167
   ATP + D-Glycero-D-manno-heptose7-phosphate ⇌ D-Glycero-D-manno-heptose1-7-bisphosphate + ADP + H+  (cytosol)
   Genes: hpyf:HPOKI422_02725

3. D-Glycero-Beta-D-Manno-Heptose 1,7-Bisphosphate 7-Phosphohydrolase, EC 3.1.3.82
   H2O + D-Glycero-D-manno-heptose1-7-bisphosphate ⇌ Phosphate + D-Glycero-D-manno-heptose1-phosphate  (cytosol)
   Genes: hpyb:HPOKI102_02740

4. D-glycero-D-manno-hepose 1-phosphate adenyltransferase, EC 2.7.7.70
   D-Glycero-D-manno-heptose1-phosphate + ATP → PPi + ADP-D-glycero-D-manno-heptose  (cytosol)
   Genes: hpyf:HPOKI422_02725

5. ADP-D-glycero-D-manno-heptose 6-epimerase, EC 5.1.3.20
   ADP-D-glycero-D-manno-heptose ⇌ ADP-L-glycero-D-manno-heptose  (cytosol)
   Genes: hpyb:HPOKI102_02745

6. D-glycero-alpha-D-manno-heptose 7-phosphate aldose-ketose-isomerase, EC 5.3.1.28
   Sedoheptulose7-phosphate ⇌ (5R)-5-[(1R)-1-hydroxy-2-(phosphonatooxy)ethyl]-alpha-D-lyxopyranose  (cytosol)
   Genes: hpyb:HPOKI102_02755

7. 2-Dehydro-3-deoxy-D-octonate-8-phosphate, EC 2.5.1.55, 4.1.2.16
   D-Arabinose5-phosphate + H2O + Phosphoenolpyruvate → 3-Deoxy-D-manno-octulosonate8-phosphate + Phosphate  (cytosol)
   Genes: hpyb:HPOKI102_00015

8. 3-Deoxy-Manno-Octulosonate-8-Phosphatase, EC 3.1.3.45
   H2O + 3-Deoxy-D-manno-octulosonate8-phosphate → KDO + Phosphate  (cytosol)
   Genes: hpyb:HPOKI102_08060

9. CTP:3-deoxy-D-manno-octulosonate cytidylyltransferase, EC 2.7.7.38
   CTP + KDO → CMP-KDO + PPi + H+  (cytosol)
   Genes: hpyb:HPOKI102_01455

10. Cmp-3-Deoxy-D-Manno-Oct-2-Ulosonate:(Kdo)-Lipid Iva 3-Deoxy-D-Manno-Oct-2-Ulosonate Transferase, EC 2.4.99.13
   CMP-KDO + KDO-lipid IV(A) ⇌ kdo2-lipid iva + CMP + H+  (cytosol)
   Genes: aace:A0U92_05830 or hpyb:HPOKI102_05010 or hor:Hore_18890

11. LAUROYLACYLTRAN-RXN, EC 2.3.1.-, 2.3.1.241
   kdo2-lipid iva + Dodecanoyl-ACP ⇌ Lauroyl-KDO2-lipid IV(A) + ACP  (cytosol)
   Genes: hpyb:HPOKI102_01705

12. (3R)-3-Hydroxymyristoyl-[Acyl-Carrier Protein]:Udp-3-O-[(3R)-3-Hydroxymyristoyl]-Alpha-D-Glucosamine N-Acetyltransferase, EC 2.3.1.191
   UDP-2,3-bis(3-hydroxytetradecanoyl)glucosamine + ACP ⇌ UDP-3-O-(beta-hydroxymyristoyl)-D-glucosamine + HMA  (cytosol)
   Genes: hpyf:HPOKI422_01270

13. LpxC deacetylase, EC 3.5.1.108
   H2O + UDP-3-O-(beta-hydroxymyristoyl)-N-acetylglucosamine ⇌ Acetate + UDP-3-O-(beta-hydroxymyristoyl)-D-glucosamine  (cytosol)
   Genes: hpyb:HPOKI102_02280

14. (R)-3-Hydroxytetradecanoly-[Acyl-Carrier-Protein]:Udp-N-Acetyl-Glucosamine 3-O-(3-Hydroxytetradecanoyl)Transferase, EC 2.3.1.129
   UDP-N-acetylglucosamine + H+ + HMA ⇌ UDP-3-O-(beta-hydroxymyristoyl)-N-acetylglucosamine + ACP  (cytosol)
   Genes: hpyf:HPOKI422_00410

15. Cmp-3-Deoxy-D-Manno-Oct-2-Ulosonate:Lipid Iva 3-Deoxy-D-Manno-Oct-2-Ulosonate Transferase, EC 2.4.99.12
   Lipid IV(A) + CMP-KDO ⇌ KDO-lipid IV(A) + CMP + H+  (cytosol)
   Genes: aace:A0U92_05830 or hpyb:HPOKI102_05010 or hor:Hore_18890

16. Udp-2,3-Diacylglucosamine Pyrophosphatase, EC 3.6.1.54
   H2O + UDP-2,3-bis(3-hydroxytetradecanoyl)glucosamine → 2 H+ + UMP + Lipid X  (cytosol)
   Genes: hpyb:HPOKI102_05565

17. Udp-2,3-Bis(3-Hydroxytetradecanoyl)Glucosamine:2,3-Bis-(3-Hydroxytetradecanoyl)-Alpha-D-Glucosaminyl-1-Phosphate 2,3-Bis(3-Hydroxytetradecanoyl)-Glucosaminyltransferase, EC 2.4.1.182
   Lipid X + UDP-2,3-bis(3-hydroxytetradecanoyl)glucosamine ⇌ Lipid A disaccharide + UDP  (cytosol)
   Genes: bacc:BRDCF_p905 or hpyb:HPOKI102_02705

18. Lipid-A 4'-Kinase, EC 2.7.1.130
   Lipid A disaccharide + ATP ⇌ ADP + H+ + Lipid IV(A)  (cytosol)
   Genes: hpyb:HPOKI102_01955

19. D-Glycero-Alpha-D-Manno-Heptose 1,7-Bisphosphate 7-Phosphohydrolase, EC 3.1.3.83
   (5R)-5-[(1R)-1-hydroxy-2-(phosphonatooxy)ethyl]-1-O-phosphonato-alpha-D-lyxopyranose + H2O ⇌ 1-O-phosphonato-D-glycero-alpha-D-manno-heptopyranose + Phosphate  (cytosol)
   Genes: hpyb:HPOKI102_02740